A KEGG organism pathway
Organism: Arthrobacter sp. Hiyo8 (Prokaryotes > Bacteria > Actinomycetota > Arthrobacter)
Genes are placed on KEGG's reference pathway by orthology. The organism may not use every step.

[Reactions]
- Trinitrotoluene => 4-Hydroxylamino-2,6-dinitrotoluene. Trinitrotoluene + 2 NADPH + 2 H+ <=> 4-Hydroxylamino-2,6-dinitrotoluene + 2 NADP+ + H2O (R08014, EC 1.-.-.-). Catalysed by N-ethylmaleimide reductase: AHiyo8_20810.
- Trinitrotoluene => 4-Hydroxylamino-2,6-dinitrotoluene. Trinitrotoluene + 2 NADH + 2 H+ <=> 4-Hydroxylamino-2,6-dinitrotoluene + 2 NAD+ + H2O (R08017, EC 1.-.-.-). Catalysed by N-ethylmaleimide reductase: AHiyo8_20810.
- Trinitrotoluene => 2-Hydroxylamino-4,6-dinitrotoluene. Trinitrotoluene + 2 NADH + 2 H+ <=> 2-Hydroxylamino-4,6-dinitrotoluene + 2 NAD+ + H2O (R08042, EC 1.-.-.-). Catalysed by N-ethylmaleimide reductase: AHiyo8_20810.

The pathway described above: Nitrotoluene degradation - Arthrobacter sp. Hiyo8
KEGG pathway arh00633
Class: Metabolism > Xenobiotics biodegradation and metabolism
